tarmodelcandida only guolv (hongzhonglu/AlphaGEM): Transport [c, erm]
Organism: an organism or community that the file does not name
72 reactions and 2 genes.

reaction | equation | compartment | EC | gene rule | PMID
r_3508: laurate transport, cytoplasm-ER membrane | laurate [cytosol] ⇌ laurate [erm] | several | - | - | -
r_3509: myristate transport, cytoplasm-ER membrane | myristate [cytosol] ⇌ myristate [erm] | several | - | - | -
r_3510: palmitate transport, cytoplasm-ER membrane | palmitate [cytosol] ⇌ palmitate [erm] | several | - | - | -
r_3511: palmitoleate transport, cytoplasm-ER membrane | palmitoleate [cytosol] ⇌ palmitoleate [erm] | several | - | - | -
r_3512: stearate transport, cytoplasm-ER membrane | stearate [cytosol] ⇌ stearate [erm] | several | - | - | -
r_3513: oleate transport, cytoplasm-ER membrane | oleate [cytosol] ⇌ oleate [erm] | several | - | - | -
r_3514: malonyl-CoA transport, cytoplasm-ER membrane | malonyl-CoA [cytosol] ⇌ malonyl-CoA [erm] | several | - | - | -
r_3515: lauroyl-CoA transport, cytoplasm-ER membrane | lauroyl-CoA [cytosol] ⇌ lauroyl-CoA [erm] | several | - | - | -
r_3516: myristoyl-CoA transport, cytoplasm-ER membrane | myristoyl-CoA [cytosol] ⇌ myristoyl-CoA [erm] | several | - | - | -
r_3517: palmitoyl-CoA transport, cytoplasm-ER membrane | palmitoyl-CoA [cytosol] ⇌ palmitoyl-CoA [erm] | several | - | - | -
r_3518: palmitoleoyl-CoA transport, cytoplasm-ER membrane | palmitoleoyl-CoA(4-) [cytosol] ⇌ palmitoleoyl-CoA(4-) [erm] | several | - | - | -
r_3519: stearoyl-CoA transport, cytoplasm-ER membrane | stearoyl-CoA [cytosol] ⇌ stearoyl-CoA [erm] | several | - | - | -
r_3520: oleoyl-CoA transport, cytoplasm-ER membrane | oleoyl-CoA [cytosol] ⇌ oleoyl-CoA [erm] | several | - | - | -
r_3521: icosanoyl-CoA transport, cytoplasm-ER membrane | icosanoyl-CoA [cytosol] ⇌ icosanoyl-CoA [erm] | several | - | - | -
r_3522: docosanoyl-CoA transport, cytoplasm-ER membrane | docosanoyl-CoA [cytosol] ⇌ docosanoyl-CoA [erm] | several | - | - | -
r_3523: tetracosanoyl-CoA transport, cytoplasm-ER membrane | tetracosanoyl-CoA [cytosol] ⇌ tetracosanoyl-CoA [erm] | several | - | - | -
r_3524: hexacosanoyl-CoA transport, cytoplasm-ER membrane | hexacosanoyl-CoA [cytosol] ⇌ hexacosanoyl-CoA [erm] | several | - | - | -
r_3525: H+ transport, cytoplasm-ER membrane | H+ [cytosol] ⇌ H+ [erm] | several | - | - | -
r_3526: H2O transport, cytoplasm-ER membrane | H2O [cytosol] ⇌ H2O [erm] | several | - | Q5A1Z4 | -
r_3527: CO2 transport, cytoplasm-ER membrane | CO2 [cytosol] ⇌ CO2 [erm] | several | - | - | -
r_3528: coenzyme A transport, cytoplasm-ER membrane | CoA [cytosol] ⇌ CoA [erm] | several | - | - | -
r_3529: NADPH transport, cytoplasm-ER membrane | NADPH [cytosol] ⇌ NADPH [erm] | several | - | - | -
r_3530: NADP(+) transport, cytoplasm-ER membrane | NADP(+) [cytosol] ⇌ NADP(+) [erm] | several | - | - | -
r_3531: O2 transport, cytoplasm-ER membrane | oxygen [cytosol] ⇌ oxygen [erm] | several | - | - | -
r_3532: NADH transport, cytoplasm-ER membrane | NADH [cytosol] ⇌ NADH [erm] | several | - | - | -
r_3533: NAD transport, cytoplasm-ER membrane | NAD [cytosol] ⇌ NAD [erm] | several | - | - | -
r_3534: glycerol 3-phosphate transport, cytoplasm-ER membrane | glycerol 3-phosphate [cytosol] ⇌ glycerol 3-phosphate [erm] | several | - | - | -
r_3535: dihydroxyacetone phosphate transport, cytoplasm-ER membrane | dihydroxyacetone phosphate [cytosol] ⇌ dihydroxyacetone phosphate [erm] | several | - | - | -
r_3536: diphosphate transport, cytoplasm-ER membrane | diphosphate [cytosol] ⇌ diphosphate [erm] | several | - | - | -
r_3537: phosphate transport, cytoplasm-ER membrane | phosphate [cytosol] ⇌ phosphate [erm] | several | - | - | -
r_3538: CTP transport, cytoplasm-ER membrane | CTP [cytosol] ⇌ CTP [erm] | several | - | - | -
r_3539: CDP transport, cytoplasm-ER membrane | CDP [cytosol] ⇌ CDP [erm] | several | - | - | -
r_3540: CMP transport, cytoplasm-ER membrane | CMP [cytosol] ⇌ CMP [erm] | several | - | - | -
r_3541: CDP-ethanolamine transport, cytoplasm-ER membrane | CDP-ethanolamine [cytosol] ⇌ CDP-ethanolamine [erm] | several | - | - | -
r_3542: CDP-choline transport, cytoplasm-ER membrane | CDP-choline [cytosol] ⇌ CDP-choline [erm] | several | - | - | -
r_3543: ATP transport, cytoplasm-ER membrane | ATP [cytosol] ⇌ ATP [erm] | several | - | - | -
r_3544: AMP transport, cytoplasm-ER membrane | AMP [cytosol] ⇌ AMP [erm] | several | - | - | -
r_3545: L-serine transport, cytoplasm-ER membrane | L-serine [cytosol] ⇌ L-serine [erm] | several | - | A0A1D8PK89 | -
r_3546: myo-inositol transport, cytoplasm-ER membrane | myo-inositol [cytosol] ⇌ myo-inositol [erm] | several | - | - | -
r_3547: S-adenosyl-L-methionine transport, cytoplasm-ER membrane | S-adenosyl-L-methionine [cytosol] ⇌ S-adenosyl-L-methionine [erm] | several | - | - | -
r_3548: S-adenosyl-L-homocysteine transport, cytoplasm-ER membrane | S-adenosyl-L-homocysteine [cytosol] ⇌ S-adenosyl-L-homocysteine [erm] | several | - | - | -
r_3549: episterol transport, cytoplasm-ER membrane | episterol [cytosol] ⇌ episterol [erm] | several | - | - | -
r_3550: fecosterol transport, cytoplasm-ER membrane | fecosterol [cytosol] ⇌ fecosterol [erm] | several | - | - | -
r_3551: lanosterol transport, cytoplasm-ER membrane | lanosterol [cytosol] ⇌ lanosterol [erm] | several | - | - | -
r_3552: ergosterol transport, cytoplasm-ER membrane | ergosterol [cytosol] ⇌ ergosterol [erm] | several | - | - | -
r_3553: zymosterol transport, cytoplasm-ER membrane | zymosterol [cytosol] ⇌ zymosterol [erm] | several | - | - | -
r_3554: diglyceride (1-16:0, 2-16:1) transport, cytoplasm-ER membrane | diglyceride (1-16:0, 2-16:1) [cytosol] ⇌ diglyceride (1-16:0, 2-16:1) [erm] | several | - | - | -
r_3555: diglyceride (1-16:1, 2-16:1) transport, cytoplasm-ER membrane | diglyceride (1-16:1, 2-16:1) [cytosol] ⇌ diglyceride (1-16:1, 2-16:1) [erm] | several | - | - | -
r_3556: diglyceride (1-18:0, 2-16:1) transport, cytoplasm-ER membrane | diglyceride (1-18:0, 2-16:1) [cytosol] ⇌ diglyceride (1-18:0, 2-16:1) [erm] | several | - | - | -
r_3557: diglyceride (1-18:1, 2-16:1) transport, cytoplasm-ER membrane | diglyceride (1-18:1, 2-16:1) [cytosol] ⇌ diglyceride (1-18:1, 2-16:1) [erm] | several | - | - | -
r_3558: diglyceride (1-16:0, 2-18:1) transport, cytoplasm-ER membrane | diglyceride (1-16:0, 2-18:1) [cytosol] ⇌ diglyceride (1-16:0, 2-18:1) [erm] | several | - | - | -
r_3559: diglyceride (1-16:1, 2-18:1) transport, cytoplasm-ER membrane | diglyceride (1-16:1, 2-18:1) [cytosol] ⇌ diglyceride (1-16:1, 2-18:1) [erm] | several | - | - | -
r_3560: diglyceride (1-18:0, 2-18:1) transport, cytoplasm-ER membrane | diglyceride (1-18:0, 2-18:1) [cytosol] ⇌ diglyceride (1-18:0, 2-18:1) [erm] | several | - | - | -
r_3561: diglyceride (1-18:1, 2-18:1) transport, cytoplasm-ER membrane | diglyceride (1-18:1, 2-18:1) [cytosol] ⇌ diglyceride (1-18:1, 2-18:1) [erm] | several | - | - | -
r_3562: 1-phosphatidyl-1D-myo-inositol (1-16:0, 2-16:1) transport, cytoplasm-ER membrane | 1-phosphatidyl-1D-myo-inositol (1-16:0, 2-16:1) [cytosol] ⇌ 1-phosphatidyl-1D-myo-inositol (1-16:0, 2-16:1) [erm] | several | - | - | -
r_3563: 1-phosphatidyl-1D-myo-inositol (1-16:1, 2-16:1) transport, cytoplasm-ER membrane | 1-phosphatidyl-1D-myo-inositol (1-16:1, 2-16:1) [cytosol] ⇌ 1-phosphatidyl-1D-myo-inositol (1-16:1, 2-16:1) [erm] | several | - | - | -
r_3564: 1-phosphatidyl-1D-myo-inositol (1-18:0, 2-16:1) transport, cytoplasm-ER membrane | 1-phosphatidyl-1D-myo-inositol (1-18:0, 2-16:1) [cytosol] ⇌ 1-phosphatidyl-1D-myo-inositol (1-18:0, 2-16:1) [erm] | several | - | - | -
r_3565: 1-phosphatidyl-1D-myo-inositol (1-18:1, 2-16:1) transport, cytoplasm-ER membrane | 1-phosphatidyl-1D-myo-inositol (1-18:1, 2-16:1) [cytosol] ⇌ 1-phosphatidyl-1D-myo-inositol (1-18:1, 2-16:1) [erm] | several | - | - | -
r_3566: 1-phosphatidyl-1D-myo-inositol (1-16:0, 2-18:1) transport, cytoplasm-ER membrane | 1-phosphatidyl-1D-myo-inositol (1-16:0, 2-18:1) [cytosol] ⇌ 1-phosphatidyl-1D-myo-inositol (1-16:0, 2-18:1) [erm] | several | - | - | -
r_3567: 1-phosphatidyl-1D-myo-inositol (1-16:1, 2-18:1) transport, cytoplasm-ER membrane | 1-phosphatidyl-1D-myo-inositol (1-16:1, 2-18:1) [cytosol] ⇌ 1-phosphatidyl-1D-myo-inositol (1-16:1, 2-18:1) [erm] | several | - | - | -
r_3568: 1-phosphatidyl-1D-myo-inositol (1-18:0, 2-18:1) transport, cytoplasm-ER membrane | 1-phosphatidyl-1D-myo-inositol (1-18:0, 2-18:1) [cytosol] ⇌ 1-phosphatidyl-1D-myo-inositol (1-18:0, 2-18:1) [erm] | several | - | - | -
r_3569: 1-phosphatidyl-1D-myo-inositol (1-18:1, 2-18:1) transport, cytoplasm-ER membrane | 1-phosphatidyl-1D-myo-inositol (1-18:1, 2-18:1) [cytosol] ⇌ 1-phosphatidyl-1D-myo-inositol (1-18:1, 2-18:1) [erm] | several | - | - | -
r_3570: sn-glycero-3-phosphocholine transport, ER membrane-cytoplasm | sn-glycero-3-phosphocholine [erm] ⇌ sn-glycero-3-phosphocholine [cytosol] | several | - | - | -
r_3973: ergosterol ester transport, ER membrane-cytoplasm | ergosterol ester backbone [erm] ⇌ ergosterol ester backbone [cytosol] | several | - | - | -
r_3987: phosphatidyl-L-serine transport, ER membrane-cytoplasm | phosphatidyl-L-serine backbone [erm] ⇌ phosphatidyl-L-serine backbone [cytosol] | several | - | - | -
r_3996: phosphatidylcholine transport, ER membrane-cytoplasm | phosphatidylcholine backbone [erm] ⇌ phosphatidylcholine backbone [cytosol] | several | - | - | -
r_4005: phosphatidylethanolamine transport, ER membrane-cytoplasm | phosphatidylethanolamine backbone [erm] ⇌ phosphatidylethanolamine backbone [cytosol] | several | - | - | -
r_4038: triglyceride transport, ER membrane-cytoplasm | triglyceride backbone [erm] ⇌ triglyceride backbone [cytosol] | several | - | - | -
r_4057: phosphatidate transport | phosphatidate backbone [erm] → phosphatidate backbone [cytosol] | several | - | - | -
r_4058: diglyceride transport | diglyceride backbone [erm] → diglyceride backbone [cytosol] | several | - | - | -
r_4059: sn-2-acyl-1-lysophosphatidylinositol transport | sn-2-acyl-1-lysophosphatidylinositol backbone [erm] → sn-2-acyl-1-lysophosphatidylinositol backbone [cytosol] | several | - | - | -
r_4624: ATP transport | ATP [cytosol] + ADP [erm] ⇌ ADP [cytosol] + ATP [erm] | several | 2.7.4.6 | - | -